One subsystem of AGORA2 Staphylococcus aureus subsp aureus CIG290, a genome-scale metabolic model of Staphylococcus aureus subsp aureus CIG290, version 2.01: 22 reactions and 23 genes.

1. aspartate kinase, irreversible
   L-aspartate + ATP -> 4-Phospho-L-aspartate + ADP  (cytosol)
   Genes: 931451.3.1854.peg or 931451.3.1916.peg

2. aspartate-semialdehyde dehydrogenase, EC 1.2.1.11
   L-Aspartate 4-semialdehyde + NADP+ + phosphate <-> 4-Phospho-L-aspartate + H+ + NADPH  (cytosol)
   Genes: 931451.3.1917_2.peg

3. choline dehydrogenase, EC 1.1.1.-, 1.1.1.1
   Choline + NAD+ -> betaine aldehyde + H+ + NADH  (cytosol)
   Genes: DH59_RS06990

4. betaine-aldehyde dehydrogenase, EC 1.2.1.8
   betaine aldehyde + H2O + NAD+ -> glycine betaine + 2 H+ + NADH  (cytosol)
   Genes: DH59_RS06995

5. betaine-aldehyde dehydrogenase, EC 1.2.1.8
   betaine aldehyde + H2O + NADP+ -> glycine betaine + 2 H+ + NADPH  (cytosol)
   Genes: DH59_RS06995

6. glycerate dehydrogenase, EC 1.1.1.29
   H+ + 3-hydroxypyruvate + NADH <-> D-glycerate + NAD+  (cytosol)
   Genes: DH59_RS11385 or DH59_RS05475

7. Glycerate dehydrogenase (NADP), EC 1.1.1.79, 1.1.1.81
   H+ + 3-hydroxypyruvate + NADPH <-> D-glycerate + NADP+  (cytosol)
   Genes: DH59_RS11385 or DH59_RS05475

8. homoserine dehydrogenase (NADH), EC 1.1.1.3
   L-homoserine + NAD+ <-> L-Aspartate 4-semialdehyde + H+ + NADH  (cytosol)
   Genes: 931451.3.1855.peg

9. homoserine dehydrogenase (NADPH), EC 1.1.1.3
   L-homoserine + NADP+ <-> L-Aspartate 4-semialdehyde + H+ + NADPH  (cytosol)
   Genes: 931451.3.1855.peg

10. homoserine kinase, EC 2.7.1.39
   ATP + L-homoserine -> ADP + H+ + O-phosphonato-L-homoserine(2-)  (cytosol)
   Genes: 931451.3.1857_6.peg

11. Threonine Synthase, EC 4.2.3.1
   H2O + O-phosphonato-L-homoserine(2-) -> phosphate + L-threonine  (cytosol)
   Genes: 931451.3.1856.peg

12. Threonine aldolase
   L-threonine -> Acetaldehyde + Glycine  (cytosol)
   Genes: 931451.3.1843.peg

13. glycine-cleavage complex, EC 1.4.4.2
   Glycine + H+ + Lipoylprotein -> S-Aminomethyldihydrolipoylprotein + CO2  (cytosol)
   Genes: DH59_RS14725 or DH59_RS14730

14. glycine cleavage complex, EC 2.1.2.10
   S-Aminomethyldihydrolipoylprotein + 5,6,7,8-Tetrahydrofolate -> Dihydrolipolprotein + 5,10-Methylenetetrahydrofolate + Ammonium  (cytosol)
   Genes: DH59_RS11260 and DH59_RS14735

15. glycine-cleavage complex, EC 1.8.1.4
   Dihydrolipolprotein + NAD+ -> H+ + Lipoylprotein + NADH  (cytosol)
   Genes: (unknown gene and DH59_RS11260) or (DH59_RS14730 and DH59_RS14725 and DH59_RS11260)

16. Glycine Hydroxymethyltransferase, Reversible, EC 2.1.2.1
   L-serine + 5,6,7,8-Tetrahydrofolate <-> Glycine + H2O + 5,10-Methylenetetrahydrofolate  (cytosol)
   Genes: 931451.3.2663.peg

17. glycine C-acetyltransferase irreversible
   Acetyl-CoA + Glycine -> L-2-amino-3-oxobutanoic acid + CoA  (cytosol)
   Genes: 931451.3.1126_4.peg

18. L-threonine dehydrogenase, EC 1.1.1.103
   NAD+ + L-threonine -> L-2-amino-3-oxobutanoic acid + H+ + NADH  (cytosol)
   Genes: 931451.3.1129.peg

19. L-Threonine Deaminase, EC 4.3.1.19
   L-threonine -> 2-Oxobutanoate + Ammonium  (cytosol)
   Genes: 931451.3.1962_2.peg or 931451.3.2612_3.peg

20. 3-Phospho-D-glycerateNAD+ 2-oxidoreductase, EC 1.1.1.95
   3-Phospho-D-glycerate + NAD+ <-> 3-phosphonatooxypyruvate(3-) + H+ + NADH  (cytosol)
   Genes: 931451.3.2292.peg

21. Phosphoserine Transaminase, EC 2.6.1.52
   3-phosphonatooxypyruvate(3-) + L-glutamate -> 2-Oxoglutarate + O-Phospho-L-serine  (cytosol)
   Genes: 931451.3.2291_3.peg

22. Phosphoserine Phosphatase (L-Serine), EC 3.1.3.3
   H2O + O-Phospho-L-serine -> phosphate + L-serine  (cytosol)
   Genes: 931451.3.2293_4.peg

Subsystem: Glycine, serine, alanine, and threonine metabolism